Cardiolipin Biosynthesis CL(18:1(9Z)/16:0/14:0/22:5(4Z,7Z,10Z,13Z,16Z)) (SMP0214050)

Organism: Homo sapiens
Category: Metabolite Pathway / Metabolic

Summary
Cardiolipin (CL) is an important component of the inner mitochondrial membrane where it constitutes about 20% of the total lipid composition. It is essential for the optimal function of numerous enzymes that are involved in mitochondrial energy metabolism (Wikipedia). Cardiolipin biosynthesis occurs mainly in the mitochondria, but there also exists an alternative synthesis route for CDP-diacylglycerol that takes place in the endoplasmic reticulum. This second route may supplement this pathway. All membrane-localized enzymes are coloured dark green in the image. First, dihydroxyacetone phosphate (or glycerone phosphate) from glycolysis is used by the cytosolic enzyme glycerol-3-phosphate dehydrogenase [NAD(+)] to synthesize sn-glycerol 3-phosphate. Second, the mitochondrial outer membrane enzyme glycerol-3-phosphate acyltransferase esterifies an acyl-group to the sn-1 position of sn-glycerol 3-phosphate to form 1-acyl-sn-glycerol 3-phosphate (lysophosphatidic acid or LPA). Third, the enzyme 1-acyl-sn-glycerol-3-phosphate acyltransferase converts LPA into phosphatidic acid (PA or 1,2-diacyl-sn-glycerol 3-phosphate) by esterifying an acyl-group to the sn-2 position of the glycerol backbone. PA is then transferred to the inner mitochondrial membrane to continue cardiolipin synthesis. Fourth, magnesium-dependent phosphatidate cytidylyltransferase catalyzes the conversion of PA into CDP-diacylglycerol. Fifth, CDP-diacylglycerol--glycerol-3-phosphate 3-phosphatidyltransferase synthesizes phosphatidylglycerophosphate (PGP). Sixth, phosphatidylglycerophosphatase and protein-tyrosine phosphatase dephosphorylates PGP to form phosphatidylglycerol (PG). Last, cardiolipin synthase catalyzes the synthesis of cardiolipin by transferring a phosphatidyl group from a second CDP-diacylglycerol to PG. It requires a divalent metal cation cofactor.

Proteins
Glycerol-3-phosphate dehydrogenase [NAD(+)], cytoplasmic (GPD1, P21695); 1-Acyl-sn-glycerol-3-phosphate acyltransferase epsilon (AGPAT5, Q9NUQ2); Phosphatidate cytidylyltransferase 2 (CDS2, O95674); CDP-diacylglycerol--glycerol-3-phosphate 3-phosphatidyltransferase, mitochondrial (PGS1, Q32NB8); Phosphatidylglycerophosphatase and protein-tyrosine phosphatase 1 (PTPMT1, Q8WUK0); Cardiolipin synthase (CRLS1, Q9UJA2); Glycerol-3-phosphate acyltransferase

Genes in the diagram
GPAM

Metabolites
CDP-DG(18:1(9Z)/16:0); Coenzyme A; Cytidine monophosphate; Cytidine triphosphate; Dihydroxyacetone phosphate; Glycerol 3-phosphate; Hydrogen Ion; LysoPA(18:1(9Z)/0:0); NAD; NADH; Oleoyl-CoA; PA(18:1(9Z)/16:0); PG(16:0/16:0); PGP(18:1(9Z)/16:0); Phosphate; Pyrophosphate; Water

Reactions among these elements
1. Cytidine triphosphate + PA(18:1(9Z)/16:0) => Pyrophosphate + CDP-DG(18:1(9Z)/16:0); catalysed by Phosphatidate cytidylyltransferase 2 (CDS2)
2. Dihydroxyacetone phosphate + NADH => Glycerol 3-phosphate + NAD; catalysed by Glycerol-3-phosphate dehydrogenase [NAD(+)], cytoplasmic (GPD1)
3. CDP-DG(18:1(9Z)/16:0) + Glycerol 3-phosphate => PGP(18:1(9Z)/16:0) + Cytidine monophosphate; catalysed by CDP-diacylglycerol--glycerol-3-phosphate 3-phosphatidyltransferase, mitochondrial (PGS1)
4. Oleoyl-CoA + Glycerol 3-phosphate => Coenzyme A + LysoPA(18:1(9Z)/0:0); catalysed by Glycerol-3-phosphate acyltransferase (GPAM), glycerol-3-phosphate acyltransferase

References
PMID 16678169, PMID 21173190, PMID 22409430, PMID 18238778, PMID 16460752, PMID 24549054, PMID 7772607, PMID 14702039, PMID 17974005